Thiamine metabolism in Dielma fastidiosa
Subsystem of 1034346.9 (emmamglass/ProbioticsAndWomensHealth), a genome-scale metabolic model of Dielma fastidiosa. It holds 9 reactions and 12 genes.
The model file names no subsystems; reactions are grouped by the subsystem or pathway that their identifiers have in BiGG, VMH, KEGG or MetaCyc, so a group may be only a fragment of its pathway.
Identifiers like cso:CLS_07220 are KEGG genes, often of other species, which seem to stand in for this genome's matching genes.

reaction | equation | compartment | EC | gene rule | PMID
Thiamin Hydrolase | Toxopyrimidine + 4-Methyl-5--2-hydroxyethyl-thiazole → Thiamin + H2O | cytosol | 3.5.99.2 | cso:CLS_07220 | -
Thiamine Pyrophosphokinase | ATP + Thiamin ⇌ AMP + TPP + H+ | cytosol | 2.7.6.2 | erb:A4V01_08940 | -
Thiamin Diphosphate Phosphohydrolase | TPP + H2O ⇌ Thiamine phosphate + Phosphate + H+ | cytosol | 3.6.1.15 | cad:Curi_c25490 or psuu:Psuf_007680 or aarg:Aargi30884_10230 or wma:WM2015_1539 | -
ATP:thiamine phosphotransferase | ADP + Thiamine phosphate → ATP + Thiamin | cytosol | 2.7.1.89 | mthd:A3224_15630 or osg:BST96_09565 | -
Rxnqt-4191.D | H2O + Thiamine phosphate → Phosphate + H+ + Thiamin | cytosol | 3.1.3.-, 3.1.3.100, 3.1.3.2 | psuu:Psuf_007680 or aarg:Aargi30884_10230 or wma:WM2015_1539 or llm:llmg_1854 | -
Tmp-Ppase | 4-Methyl-5--2-phosphoethyl-thiazole + H+ + 4-Amino-2-methyl-5-diphosphomethylpyrimidine ⇌ PPi + Thiamine phosphate | cytosol | 2.5.1.3 | ctet:BN906_01898 | -
1-Deoxy-D-Xylulose-5-Phosphate Synthase | Pyruvate + H+ + Glyceraldehyde3-phosphate → 1-deoxy-D-xylulose5-phosphate + CO2 | cytosol | 2.2.1.7 | aarg:Aargi30884_05310 | -
Hydroxymethylpyrimidine Kinase (Phosphorylating) | ATP + Toxopyrimidine ⇌ ADP + H+ + 4-Amino-5-phosphomethyl-2-methylpyrimidine | cytosol | 2.7.1.49 | ova:OBV_30930 | -
Hydroxymethylpyrimidine Phosphokinase | 4-Amino-5-phosphomethyl-2-methylpyrimidine + ATP ⇌ 4-Amino-2-methyl-5-diphosphomethylpyrimidine + ADP | cytosol | 2.7.4.7 | ova:OBV_30930 | -

Genes: cso:CLS_07220, aarg:Aargi30884_05310, cad:Curi_c25490, psuu:Psuf_007680, aarg:Aargi30884_10230, wma:WM2015_1539, mthd:A3224_15630, osg:BST96_09565, llm:llmg_1854, ova:OBV_30930, ctet:BN906_01898, erb:A4V01_08940